Sulfur metabolism - Clostridium acetobutylicum DSM 1731
KEGG pathway cae00920
Organism: Clostridium acetobutylicum DSM 1731 (Prokaryotes > Bacteria > Clostridia > Clostridium)
The steps and any description are KEGG's general ones. This genome's genes are matched to them by orthology.
Class: Metabolism > Energy metabolism

Cysteine biosynthesis, serine => cysteine (module M00021, complete in this genome)
Step 1: L-Serine => O-Acetyl-L-serine. L-Serine + Acetyl-CoA <=> O-Acetyl-L-serine + CoA (R00586, EC 2.3.1.30). Catalysed by serine O-acetyltransferase: cysE (SMB_G0701).
Step 2: O-Acetyl-L-serine + Hydrogen sulfide => L-Cysteine. O-Acetyl-L-serine + Hydrogen sulfide <=> L-Cysteine + Acetate (R00897, EC 2.5.1.47). Catalysed by cysteine synthase: mccA (SMB_G0948), cysK (SMB_G2268).

Further reactions
Sulfate <=> Adenylyl sulfate. ATP + Sulfate <=> Diphosphate + Adenylyl sulfate (R00529, EC 2.7.7.4). Catalysed by sulfate adenylyltransferase subunit 1: cysNC (SMB_G0111); sulfate adenylyltransferase subunit 2: cysD (SMB_G0110).
Adenylyl sulfate => 3'-Phosphoadenylyl sulfate. ATP + Adenylyl sulfate <=> ADP + 3'-Phosphoadenylyl sulfate (R00509, EC 2.7.1.25). Catalysed by adenylylsulfate kinase: cysC (SMB_G0104).
Sulfite <=> Hydrogen sulfide. Hydrogen sulfide + 3 NADP+ + 3 H2O <=> Sulfite + 3 NADPH + 3 H+ (R00858, EC 1.8.1.2). Catalysed by anaerobic sulfite reductase subunit C: asrC (SMB_G1540); anaerobic sulfite reductase subunit A: asrA (SMB_G1538); anaerobic sulfite reductase subunit B: asrB (SMB_G1539).
Adenylyl sulfate <=> Sulfite. AMP + Sulfite + FAD <=> Adenylyl sulfate + FADH2 (R08553, EC 1.8.99.2). Catalysed by adenylylsulfate reductase, subunit A: frdA (SMB_G0105); adenylylsulfate reductase, subunit B: SMB_G0106.
3'-Phosphoadenylyl sulfate => Adenylyl sulfate. 3'-Phosphoadenylyl sulfate + H2O <=> Adenylyl sulfate + Orthophosphate (R00508, EC 3.1.3.7). Catalysed by bifunctional oligoribonuclease and PAP phosphatase NrnA: nrnA (SMB_G1829).
Sulfite <=> Hydrogen sulfide. Sulfite + 3 NADH + 3 H+ <=> Hydrogen sulfide + 3 NAD+ + 3 H2O (R10146). Catalysed by anaerobic sulfite reductase subunit C: asrC; anaerobic sulfite reductase subunit A: asrA; anaerobic sulfite reductase subunit B: asrB.
O-Succinyl-L-homoserine + Hydrogen sulfide => Succinate + L-Homocysteine. O-Succinyl-L-homoserine + Hydrogen sulfide <=> L-Homocysteine + Succinate (R01288, EC 2.5.1.48). Catalysed by cystathionine gamma-synthase: mccB (SMB_G0398).
L-Homoserine => O-Succinyl-L-homoserine. Succinyl-CoA + L-Homoserine <=> CoA + O-Succinyl-L-homoserine (R01777, EC 2.3.1.46). Catalysed by homoserine O-succinyltransferase/O-acetyltransferase: metB (SMB_G1850).

Other genes on the map
ssuA (SMB_G0107): sulfate ABC transporter periplasmic-binding protein [K15553]
SMB_G0109: sulfate ABC transporter permease [K15554]
SMB_G0108: ABC-type sulfate transporter, ATPase component [K15555; EC 7.6.2.14]

Modules complete in this genome
Cysteine biosynthesis, serine => cysteine (M00021)
